# Metabolic pathways - Vibrio coralliilyticus RE98 (part 7 of 8)
KEGG pathway vcy01100
Organism: Vibrio coralliilyticus RE98 (Prokaryotes > Bacteria > other Gammaproteobacteria > Vibrio)
Derived from the reference map by orthology, which does not show that the pathway is active here.

Further reactions:
  Chitin <=> N-Acetyl-D-glucosamine. Chitin + H2O <=> N-Acetyl-D-glucosamine + Chitin (R01206, EC 3.2.1.14). Catalysed by chitinase: IX92_04390, IX92_12020, IX92_21505, IX92_22330, IX92_23835.
  Chitin <=> Chitobiose. Chitin + H2O <=> Chitobiose + Chitin (R02334, EC 3.2.1.14). Catalysed by chitinase: IX92_04390, IX92_12020, IX92_21505, IX92_22330, IX92_23835.
  Chitobiose <=> N-Acetyl-D-glucosamine. Chitobiose + H2O <=> 2 N-Acetyl-D-glucosamine (R00022, EC 3.2.1.52). Catalysed by beta-N-acetylhexosaminidase: IX92_02110, IX92_04595; hexosaminidase: IX92_03110, IX92_12740, IX92_16355.
  Chitobiose <=> N-Acetyl-alpha-D-glucosamine 1-phosphate. Chitobiose + Orthophosphate <=> N-Acetyl-D-glucosamine + N-Acetyl-alpha-D-glucosamine 1-phosphate (R09942, EC 2.4.1.280). Catalysed by N,N'-diacetylchitobiose phosphorylase: IX92_12745.
  Uroporphyrinogen I <=> Coproporphyrinogen I. Uroporphyrinogen I <=> Coproporphyrinogen I + 4 CO2 (R04972, EC 4.1.1.37). Catalysed by uroporphyrinogen decarboxylase: hemE.
  Heme <=> Heme O. Heme + H2O + trans,trans-Farnesyl diphosphate <=> Heme O + Diphosphate (R07411, EC 2.5.1.141). Catalysed by heme o synthase: IX92_16390, IX92_23160.
  Heme O <=> Heme A. Heme O + H2O + 2 Acceptor <=> Heme A + 2 Reduced acceptor (R07412, EC 1.17.99.9). Catalysed by heme a synthase: IX92_23165.
  L-Proline <=> 1-Pyrroline-2-carboxylate. L-Proline + NAD+ <=> 1-Pyrroline-2-carboxylate + NADH + H+ (R01246, EC 1.5.1.49). Catalysed by 1-pyrroline-2-carboxylate reductase [NAD(P)H]: IX92_23550.
  L-Proline <=> 1-Pyrroline-2-carboxylate. L-Proline + NADP+ <=> 1-Pyrroline-2-carboxylate + NADPH + H+ (R01249, EC 1.5.1.49). Catalysed by 1-pyrroline-2-carboxylate reductase [NAD(P)H]: IX92_23550.
  Hydroxyproline <=> L-1-Pyrroline-3-hydroxy-5-carboxylate. Hydroxyproline + NAD+ <=> L-1-Pyrroline-3-hydroxy-5-carboxylate + NADH + H+ (R03291, EC 1.5.1.2). Catalysed by pyrroline-5-carboxylate reductase: IX92_13315.
  Hydroxyproline <=> L-1-Pyrroline-3-hydroxy-5-carboxylate. Hydroxyproline + NADP+ <=> L-1-Pyrroline-3-hydroxy-5-carboxylate + NADPH + H+ (R03293, EC 1.5.1.2). Catalysed by pyrroline-5-carboxylate reductase: IX92_13315.
  alpha-D-Ribose 1-phosphate <=> D-Ribose 5-phosphate (R01057, EC 5.4.2.2, 5.4.2.7). Catalysed by phosphoglucomutase: IX92_03180; phosphopentomutase: IX92_12175.
  UMP <=> UTP. UTP + H2O <=> UMP + Diphosphate (R00662, EC 3.6.1.9, 3.6.1.-). Catalysed by nucleoside triphosphate diphosphatase: mazG; nucleoside triphosphate pyrophosphatase: IX92_13435.
  UMP <=> Uridine. UMP + H2O <=> Uridine + Orthophosphate (R00963, EC 3.1.3.5). Catalysed by 5'-nucleotidase: IX92_20080; 5'/3'-nucleotidase: IX92_13010; 5'-nucleotidase / UDP-sugar diphosphatase: ushA.
  UMP <=> Uracil. UMP + Diphosphate <=> Uracil + 5-Phospho-alpha-D-ribose 1-diphosphate (R00966, EC 2.4.2.9). Catalysed by uracil phosphoribosyltransferase: upp (IX92_03080).
  UMP <=> Uridine. UTP + Uridine <=> UDP + UMP (R00967). Catalysed by uridine kinase: IX92_10495.
  UMP <=> Uridine. GTP + Uridine <=> GDP + UMP (R00968, EC 2.7.1.48). Catalysed by uridine kinase: IX92_10495.
  UMP <=> Uridine. ITP + Uridine <=> IDP + UMP (R00970). Catalysed by uridine kinase: IX92_10495.
  UMP <=> Uridine. dGTP + Uridine <=> dGDP + UMP (R01880). Catalysed by uridine kinase: IX92_10495.
  UMP <=> Uridine. dTTP + Uridine <=> dTDP + UMP (R02097). Catalysed by uridine kinase: IX92_10495.
  UMP <=> Uridine. dCTP + Uridine <=> dCDP + UMP (R02327). Catalysed by uridine kinase: IX92_10495.
  UMP <=> Uridine. dUTP + Uridine <=> dUDP + UMP (R02332). Catalysed by uridine kinase: IX92_10495.
  UMP <=> Uracil. UMP + H2O <=> Uracil + D-Ribose 5-phosphate (R12955, EC 3.2.2.10). Catalysed by pyrimidine/purine-5'-nucleotide nucleosidase: IX92_03330.
  Riboflavin <=> FMN. FMN + H2O <=> Riboflavin + Orthophosphate (R00548, EC 3.1.3.102). Catalysed by FMN hydrolase / 5-amino-6-(5-phospho-D-ribitylamino)uracil phosphatase: IX92_00745.
  Thiamin diphosphate <=> Thiamin monophosphate. Thiamin diphosphate + H2O <=> Thiamin monophosphate + Orthophosphate (R00615, EC 3.6.1.-). Catalysed by ribosome biogenesis GTPase / thiamine phosphate phosphatase: IX92_13890, IX92_17370.
  Thiamin diphosphate <=> Thiamin triphosphate. Thiamin diphosphate + ADP <=> Thiamin triphosphate + AMP (R11319, EC 2.7.4.3). Catalysed by adenylate kinase: IX92_11420.
  Inositol 1-phosphate <=> myo-Inositol. Inositol 1-phosphate + H2O <=> myo-Inositol + Orthophosphate (R01185, EC 3.1.3.25). Catalysed by myo-inositol-1(or 4)-monophosphatase: IX92_02245.
  myo-Inositol <=> 2,4,6/3,5-Pentahydroxycyclohexanone. myo-Inositol + NAD+ <=> 2,4,6/3,5-Pentahydroxycyclohexanone + NADH + H+ (R01183, EC 1.1.1.18). Catalysed by myo-inositol 2-dehydrogenase / D-chiro-inositol 1-dehydrogenase: IX92_08905.
  2,4,6/3,5-Pentahydroxycyclohexanone <=> 3D-3,5/4-Trihydroxycyclohexane-1,2-dione. 2,4,6/3,5-Pentahydroxycyclohexanone <=> 3D-3,5/4-Trihydroxycyclohexane-1,2-dione + H2O (R02782, EC 4.2.1.44). Catalysed by inosose dehydratase: IX92_08950, IX92_09015.
  3D-3,5/4-Trihydroxycyclohexane-1,2-dione <=> 5-Deoxy-D-glucuronate. 3D-3,5/4-Trihydroxycyclohexane-1,2-dione + H2O <=> 5-Deoxy-D-glucuronate (R08603, EC 3.7.1.22). Catalysed by 3D-(3,5/4)-trihydroxycyclohexane-1,2-dione acylhydrolase (decyclizing): IX92_08945, IX92_09020.
  5-Deoxy-D-glucuronate <=> 2-Deoxy-5-keto-D-gluconic acid (R08503, EC 5.3.1.30). Catalysed by 5-deoxy-glucuronate isomerase: IX92_08910, IX92_08930.
  Menaquinone <=> Menaquinol. Menaquinone + H+ + NADH <=> Menaquinol + NAD+ (R02964, EC 1.6.5.2). Catalysed by NAD(P)H dehydrogenase (quinone): IX92_06960; NAD(P)H dehydrogenase (quinone): IX92_11035.
  4-Hydroxybenzaldehyde <=> 4-Cresol. 4-Cresol + 4 Oxidized azurin + H2O <=> 4-Hydroxybenzaldehyde + 4 Reduced azurin + 4 H+ (R02675, EC 1.17.9.1). Catalysed by 4-cresol dehydrogenase (hydroxylating) flavoprotein subunit: IX92_07590.
  2-Polyprenyl-6-methoxyphenol <=> 2-Polyprenyl-6-methoxy-1,4-benzoquinone. 2-Polyprenyl-6-methoxyphenol + Oxygen <=> 2-Polyprenyl-6-methoxy-1,4-benzoquinone + H2O (R08773, EC 1.14.13.-). Catalysed by 2-octaprenyl-6-methoxyphenol hydroxylase: IX92_01700.
  2-Polyprenyl-6-methoxy-1,4-benzoquinone <=> 2-Polyprenyl-3-methyl-6-methoxy-1,4-benzoquinone. 2-Polyprenyl-6-methoxy-1,4-benzoquinone + S-Adenosyl-L-methionine <=> 2-Polyprenyl-3-methyl-6-methoxy-1,4-benzoquinone + S-Adenosyl-L-homocysteine (R08774). Catalysed by demethylmenaquinone methyltransferase / 2-methoxy-6-polyprenyl-1,4-benzoquinol methylase: ubiE.
  2-Polyprenyl-3-methyl-6-methoxy-1,4-benzoquinone <=> 2-Polyprenyl-3-methyl-5-hydroxy-6-methoxy-1,4-benzoquinone. 2-Polyprenyl-3-methyl-6-methoxy-1,4-benzoquinone + Reduced acceptor + Oxygen <=> 2-Polyprenyl-3-methyl-5-hydroxy-6-methoxy-1,4-benzoquinone + Acceptor + H2O (R08775, EC 1.14.13.-). Catalysed by 3-demethoxyubiquinol 3-hydroxylase: ubiF.
  Links Ubiquinol and Ubiquinone. 2 Ubiquinol + Oxygen + 4 H+ <=> 2 Ubiquinone + 2 H2O + 4 H+ (R11325, EC 7.1.1.7). Catalysed by cytochrome bd ubiquinol oxidase subunit I: IX92_09870, IX92_18215; cytochrome bd ubiquinol oxidase subunit II: IX92_09865, IX92_18210.
  Links Ubiquinol and Ubiquinone. 2 Ubiquinol + Oxygen + 8 H+ <=> 2 Ubiquinone + 2 H2O + 8 H+ (R11335, EC 7.1.1.3). Catalysed by cytochrome o ubiquinol oxidase subunit II: IX92_16370; cytochrome o ubiquinol oxidase subunit I: IX92_16375.
  L-Aspartate 4-semialdehyde <=> Carboxynorspermidine. 1,3-Diaminopropane + L-Aspartate 4-semialdehyde + NADPH + H+ <=> Carboxynorspermidine + H2O + NADP+ (R09080, EC 1.5.1.43). Catalysed by carboxynorspermidine synthase: IX92_08260.
  Carboxynorspermidine <=> Norspermidine. Carboxynorspermidine <=> Norspermidine + CO2 (R09082, EC 4.1.1.96). Catalysed by carboxynorspermidine decarboxylase: IX92_08255.
  meso-2,6-Diaminoheptanedioate <=> UDP-N-acetylmuramoyl-L-alanyl-gamma-D-glutamyl-meso-2,6-diaminopimelate. ATP + UDP-N-acetylmuramoyl-L-alanyl-D-glutamate + meso-2,6-Diaminoheptanedioate <=> ADP + Orthophosphate + UDP-N-acetylmuramoyl-L-alanyl-gamma-D-glutamyl-meso-2,6-diaminopimelate (R02788, EC 6.3.2.13). Catalysed by UDP-N-acetylmuramoyl-L-alanyl-D-glutamate--2,6-diaminopimelate ligase: murE (IX92_12325), IX92_23310.
  UDP-N-acetylmuramoyl-L-alanyl-gamma-D-glutamyl-meso-2,6-diaminopimelate <=> UDP-N-acetylmuramoyl-L-alanyl-D-glutamyl-6-carboxy-L-lysyl-D-alanyl-D-alanine. ATP + UDP-N-acetylmuramoyl-L-alanyl-gamma-D-glutamyl-meso-2,6-diaminopimelate + D-Alanyl-D-alanine <=> ADP + Orthophosphate + UDP-N-acetylmuramoyl-L-alanyl-D-glutamyl-6-carboxy-L-lysyl-D-alanyl-D-alanine (R04617, EC 6.3.2.10). Catalysed by UDP-N-acetylmuramoyl-tripeptide--D-alanyl-D-alanine ligase: murF (IX92_12320).
  UDP-N-acetylmuramoyl-L-alanyl-D-glutamyl-6-carboxy-L-lysyl-D-alanyl-D-alanine <=> Undecaprenyl-diphospho-N-acetylmuramoyl-L-alanyl-D-glutamyl-meso-2,6-diaminopimeloyl-D-alanyl-D-alanine. UDP-N-acetylmuramoyl-L-alanyl-D-glutamyl-6-carboxy-L-lysyl-D-alanyl-D-alanine + di-trans,poly-cis-Undecaprenyl phosphate <=> UMP + Undecaprenyl-diphospho-N-acetylmuramoyl-L-alanyl-D-glutamyl-meso-2,6-diaminopimeloyl-D-alanyl-D-alanine (R05630, EC 2.7.8.13). Catalysed by phospho-N-acetylmuramoyl-pentapeptide-transferase: mraY (IX92_12315).
  Undecaprenyl-diphospho-N-acetylmuramoyl-L-alanyl-D-glutamyl-meso-2,6-diaminopimeloyl-D-alanyl-D-alanine <=> Undecaprenyl-diphospho-N-acetylmuramoyl-(N-acetylglucosamine)-L-alanyl-D-glutamyl-meso-2,6-diaminopimeloyl-D-alanyl-D-alanine. Undecaprenyl-diphospho-N-acetylmuramoyl-L-alanyl-D-glutamyl-meso-2,6-diaminopimeloyl-D-alanyl-D-alanine + UDP-N-acetyl-alpha-D-glucosamine <=> Undecaprenyl-diphospho-N-acetylmuramoyl-(N-acetylglucosamine)-L-alanyl-D-glutamyl-meso-2,6-diaminopimeloyl-D-alanyl-D-alanine + UDP (R05032, EC 2.4.1.227). Catalysed by UDP-N-acetylglucosamine--N-acetylmuramyl-(pentapeptide) pyrophosphoryl-undecaprenol N-acetylglucosamine transferase: murG (IX92_12300).
  UDP-glucose <=> D-Glucose 1-phosphate. UDP-glucose + H2O <=> UMP + D-Glucose 1-phosphate (R00287, EC 3.6.1.9). Catalysed by nucleoside triphosphate diphosphatase: mazG.
  Sucrose <=> D-Glucose + D-Fructose. Sucrose + H2O <=> D-Fructose + D-Glucose (R00801, EC 3.2.1.20, 3.2.1.26). Catalysed by alpha-glucosidase: IX92_22795; beta-fructofuranosidase: IX92_08415, IX92_09105.
  Sucrose <=> D-Fructose. Sucrose + Amylose <=> D-Fructose + Amylose (R01823, EC 2.4.1.4). Catalysed by amylosucrase: IX92_18575.
  alpha,alpha'-Trehalose 6-phosphate <=> D-Glucose. H2O + alpha,alpha'-Trehalose 6-phosphate <=> D-Glucose + D-Glucose 6-phosphate (R00837, EC 3.2.1.93). Catalysed by trehalose-6-phosphate hydrolase: IX92_11690.
  Cellobiose <=> D-Glucose. Cellobiose + H2O <=> 2 D-Glucose (R00306, EC 3.2.1.21). Catalysed by beta-glucosidase: IX92_27995.
  Cellodextrin <=> Cellobiose. Cellodextrin + (n-2) H2O <=> (n-2) D-Glucose + Cellobiose (R02887, EC 3.2.1.21). Catalysed by beta-glucosidase: IX92_27995.
  beta-D-Glucoside <=> D-Glucose. beta-D-Glucoside + H2O <=> D-Glucose + ROH (R03527, EC 3.2.1.21). Catalysed by beta-glucosidase: IX92_27995.
  2,5-Dioxopentanoate <=> 2-Oxoglutarate. 2,5-Dioxopentanoate + NAD+ + H2O <=> 2-Oxoglutarate + NADH + H+ (R11768, EC 1.2.1.-). Catalysed by alpha-ketoglutaric semialdehyde dehydrogenase: IX92_08720.
  O-Succinyl-L-homoserine <=> 2-Oxobutanoate. O-Succinyl-L-homoserine + H2O <=> 2-Oxobutanoate + Succinate + Ammonia (R00999, EC 2.5.1.48). Catalysed by cystathionine gamma-synthase: IX92_15115.
  O-Succinyl-L-homoserine <=> L-Homocysteine. O-Succinyl-L-homoserine + Hydrogen sulfide <=> L-Homocysteine + Succinate (R01288, EC 2.5.1.48). Catalysed by cystathionine gamma-synthase: IX92_15115.
  3-Hydroxyanthranilate <=> Cinnavalininate. 2 3-Hydroxyanthranilate + 4 Oxygen <=> Cinnavalininate + 2 Superoxide + 2 Hydrogen peroxide + 2 H+ (R02670, EC 1.11.1.21). Catalysed by catalase-peroxidase: IX92_18425.
  Nicotinate D-ribonucleotide <=> Deamino-NAD+. Deamino-NAD+ + H2O <=> AMP + Nicotinate D-ribonucleotide (R03004, EC 3.6.1.22, 3.6.1.9). Catalysed by NAD+ diphosphatase: IX92_13940; nucleoside triphosphate diphosphatase: mazG.
  Nicotinate D-ribonucleotide <=> Nicotinate D-ribonucleoside. Nicotinate D-ribonucleotide + H2O <=> Nicotinate D-ribonucleoside + Orthophosphate (R03346, EC 3.1.3.5). Catalysed by 5'-nucleotidase: IX92_20080; 5'/3'-nucleotidase: IX92_13010; 5'-nucleotidase / UDP-sugar diphosphatase: ushA.
  Nicotinate D-ribonucleoside <=> Nicotinate. Nicotinate D-ribonucleoside + Orthophosphate <=> Nicotinate + alpha-D-Ribose 1-phosphate + H+ (R02295, EC 2.4.2.1). Catalysed by purine-nucleoside phosphorylase: deoD.
  NAD+ <=> NADP+. ATP + NAD+ <=> ADP + NADP+ (R00104, EC 2.7.1.23). Catalysed by NAD+ kinase: ppnK (IX92_02980).
  NAD+ <=> NADP+. NADPH + NAD+ <=> NADP+ + NADH (R00112, EC 1.6.1.1). Catalysed by NAD(P) transhydrogenase: IX92_00925.
  NAD+ <=> Nicotinamide. NAD+ + Histone N6-acetyl-L-lysine + H2O <=> Nicotinamide + Histone-L-lysine + O-Acetyl-ADP-ribose + H+ (R10633, EC 2.3.1.286). Catalysed by NAD-dependent protein deacetylase/lipoamidase: IX92_07465.
  NAD+ <=> Nicotinamide. NAD+ + Protein N6-acetyl-L-lysine + H2O <=> Nicotinamide + Protein lysine + O-Acetyl-ADP-ribose + H+ (R10634, EC 2.3.1.286). Catalysed by NAD-dependent protein deacetylase/lipoamidase: IX92_07465.
  NAD+ <=> NADP+. NADPH + NAD+ + H+ <=> NADP+ + NADH + H+ (R13176, EC 7.1.1.1). Catalysed by proton-translocating NAD(P)+ transhydrogenase subunit alpha: pntA (IX92_20565); proton-translocating NAD(P)+ transhydrogenase subunit beta: pntB (IX92_20560).
  dGDP <=> dGTP. dGTP + Pyruvate <=> dGDP + Phosphoenolpyruvate (R01858, EC 2.7.1.40). Catalysed by pyruvate kinase: IX92_04320, IX92_13200.
  dGDP <=> dGMP. ATP + dGMP <=> ADP + dGDP (R02090, EC 2.7.4.8). Catalysed by guanylate kinase: IX92_15490.
  dCDP <=> dCMP. ATP + dCMP <=> ADP + dCDP (R01665, EC 2.7.4.25). Catalysed by CMP/dCMP kinase: IX92_04035.
  Links Enzyme N6-(lipoyl)lysine + 4-Methyl-2-oxopentanoate and [Dihydrolipoyllysine-residue (2-methylpropanoyl)transferase] S-(3-methylbutanoyl)dihydrolipoyllysine. 4-Methyl-2-oxopentanoate + Enzyme N6-(lipoyl)lysine <=> [Dihydrolipoyllysine-residue (2-methylpropanoyl)transferase] S-(3-methylbutanoyl)dihydrolipoyllysine + CO2 (R01702, EC 1.2.4.4). Catalysed by 2-oxoisovalerate dehydrogenase E1 component subunit alpha: IX92_21150; 2-oxoisovalerate dehydrogenase E1 component subunit beta: IX92_21155.
  L-Alanine <=> Pyruvate. L-Alanine + NAD+ + H2O <=> Pyruvate + Ammonia + NADH + H+ (R00396, EC 1.4.1.1). Catalysed by alanine dehydrogenase: IX92_04795.
  L-Alanine <=> D-Alanine (R00401, EC 5.1.1.1). Catalysed by alanine racemase: alr (IX92_13690).
  Formate <=> CO2. Formate + NAD+ <=> H+ + CO2 + NADH (R00519, EC 1.17.1.9). Catalysed by formate dehydrogenase major subunit: IX92_07490; formate dehydrogenase iron-sulfur subunit: IX92_07485; formate dehydrogenase subunit gamma: IX92_07480.
  L-Citrulline <=> L-Arginine. L-Arginine + H2O <=> L-Citrulline + Ammonia (R00552, EC 3.5.3.6). Catalysed by arginine deiminase: IX92_01125, IX92_14850.
  L-Arginine <=> D-Arginine (R00567, EC 5.1.1.10). Catalysed by amino-acid racemase: IX92_19720; amino-acid racemase: IX92_07085.
  D-Arginine <=> 5-Guanidino-2-oxopentanoate. D-Arginine + H2O + Oxygen <=> 5-Guanidino-2-oxopentanoate + Ammonia + Hydrogen peroxide (R02923, EC 1.4.3.3). Catalysed by D-amino-acid oxidase: IX92_28445.
  Indole <=> L-Tryptophan. L-Tryptophan + H2O <=> Indole + Pyruvate + Ammonia (R00673, EC 4.1.99.1). Catalysed by tryptophanase: tnaA (IX92_23840), tnaA (IX92_27170).
  Indole <=> L-Tryptophan. L-Serine + Indole <=> L-Tryptophan + H2O (R00674, EC 4.2.1.20). Catalysed by tryptophan synthase alpha chain: IX92_05305; tryptophan synthase beta chain: IX92_05310.
  Pyridoxal phosphate <=> Pyridoxamine phosphate. Pyridoxamine phosphate + H2O + Oxygen <=> Pyridoxal phosphate + Ammonia + Hydrogen peroxide (R00277, EC 1.4.3.5). Catalysed by pyridoxamine 5'-phosphate oxidase: IX92_23810.
  D-Gluconic acid <=> 6-Phospho-D-gluconate. ATP + D-Gluconic acid <=> ADP + 6-Phospho-D-gluconate (R01737, EC 2.7.1.12). Catalysed by gluconokinase: IX92_22470.
  O-Phospho-L-serine <=> L-Cysteine. O-Phospho-L-serine + Hydrogen sulfide <=> L-Cysteine + Orthophosphate (R07274, EC 2.5.1.47). Catalysed by cysteine synthase: IX92_04460, IX92_11525.
  Thiamine <=> 5-(2-Hydroxyethyl)-4-methylthiazole + 4-Amino-5-hydroxymethyl-2-methylpyrimidine. Thiamine + H2O <=> 4-Amino-5-hydroxymethyl-2-methylpyrimidine + 5-(2-Hydroxyethyl)-4-methylthiazole + H+ (R02133, EC 3.5.99.2). Catalysed by thiaminase (transcriptional activator TenA): IX92_24455.
  4-Amino-5-aminomethyl-2-methylpyrimidine <=> 4-Amino-5-hydroxymethyl-2-methylpyrimidine. 4-Amino-5-aminomethyl-2-methylpyrimidine + H2O <=> 4-Amino-5-hydroxymethyl-2-methylpyrimidine + Ammonia (R09993, EC 3.5.99.2). Catalysed by thiaminase (transcriptional activator TenA): IX92_24455.
  Thymine <=> Thymidine. Thymidine + Orthophosphate <=> Thymine + 2-Deoxy-D-ribose 1-phosphate (R01570, EC 2.4.2.2, 2.4.2.4). Catalysed by thymidine phosphorylase: IX92_12180; purine/pyrimidine-nucleoside phosphorylase: IX92_22525.
  Thymidine <=> dTMP. ATP + Thymidine <=> ADP + dTMP (R01567, EC 2.7.1.21). Catalysed by thymidine kinase: IX92_10150.
  dTTP <=> dTMP. dTTP + H2O <=> dTMP + Diphosphate (R11323, EC 3.6.1.9, 3.6.1.-). Catalysed by nucleoside triphosphate diphosphatase: mazG; nucleoside triphosphate pyrophosphatase: IX92_13435.
  dTMP <=> Thymine. dTMP + H2O <=> Thymine + 2-Deoxy-D-ribose 1-phosphate (R12956, EC 3.2.2.10). Catalysed by pyrimidine/purine-5'-nucleotide nucleosidase: IX92_03330.
  Thymidine <=> dTMP. dTMP + H2O <=> Thymidine + Orthophosphate (R01569, EC 3.1.3.5, 3.1.3.89). Catalysed by 5'-nucleotidase: IX92_20080; 5'/3'-nucleotidase: IX92_13010; 5'-deoxynucleotidase: IX92_04395; 5'-nucleotidase / UDP-sugar diphosphatase: ushA.
  7,8-Diaminononanoate <=> 8-Amino-7-(carboxyamino)nonanoate. 7,8-Diaminononanoate + CO2 <=> 8-Amino-7-(carboxyamino)nonanoate (R12933, EC 6.3.3.3). Catalysed by dethiobiotin synthetase: bioD.
  3-Hydroxypimeloyl-CoA <=> 3-Oxopimeloyl-CoA. 3-Hydroxypimeloyl-CoA + NAD+ <=> 3-Oxopimeloyl-CoA + NADH + H+ (R05305, EC 1.1.1.35). Catalysed by 3-hydroxyacyl-CoA dehydrogenase / enoyl-CoA hydratase / 3-hydroxybutyryl-CoA epimerase: fadJ; 3-hydroxyacyl-CoA dehydrogenase / enoyl-CoA hydratase / 3-hydroxybutyryl-CoA epimerase / enoyl-CoA isomerase: fadB.
  3-Oxopimeloyl-CoA <=> Glutaryl-CoA. 3-Oxopimeloyl-CoA + CoA <=> Glutaryl-CoA + Acetyl-CoA (R05586, EC 2.3.1.16). Catalysed by acetyl-CoA acyltransferase: fadA, IX92_03865.
  Biotin <=> Biotinyl-5'-AMP. ATP + Biotin <=> Diphosphate + Biotinyl-5'-AMP (R01074, EC 6.3.4.15). Catalysed by BirA family transcriptional regulator, biotin operon repressor / biotin---[acetyl-CoA-carboxylase] ligase: IX92_15165.
  Biotinyl-5'-AMP <=> Holo-[carboxylase]. Biotinyl-5'-AMP + Apo-[carboxylase] <=> AMP + Holo-[carboxylase] (R05145, EC 6.3.4.15). Catalysed by BirA family transcriptional regulator, biotin operon repressor / biotin---[acetyl-CoA-carboxylase] ligase: IX92_15165.
  (S)-Allantoin <=> (R)(-)-Allantoin (R03925, EC 5.1.99.3). Catalysed by allantoin racemase: IX92_28550.
  Allantoate <=> (S)-Ureidoglycine. Allantoate + H2O <=> (S)-Ureidoglycine + Ammonia + CO2 (R02423, EC 3.5.3.9). Catalysed by allantoate deiminase: IX92_07980.
  (S)-Ureidoglycolate <=> Urea. (S)-Ureidoglycolate <=> Glyoxylate + Urea (R00776, EC 4.3.2.3). Catalysed by ureidoglycolate lyase: IX92_16495.
  Urea <=> HCO3-. Urea + 2 H2O <=> HCO3- + 2 Ammonia (R13420, EC 3.5.1.5). Catalysed by urease subunit alpha: ureC (IX92_16255); urease subunit beta: ureB (IX92_16250); urease subunit gamma: ureA (IX92_16245).
  HCO3- <=> CO2. HCO3- + H+ <=> CO2 + H2O (R10092, EC 4.2.1.1). Catalysed by carbonic anhydrase: IX92_12855; carbonic anhydrase: IX92_21845.
  Starch <=> Dextrin. Starch <=> Dextrin + Maltose (R02112, EC 3.2.1.1). Catalysed by alpha-amylase: IX92_18400, IX92_18895, IX92_23125, IX92_27920.
  Maltodextrin <=> Maltose. Maltodextrin + H2O <=> Maltose (R11262, EC 3.2.1.1). Catalysed by alpha-amylase: IX92_18400, IX92_18895, IX92_23125, IX92_27920.
  Maltose <=> D-Glucose. Maltose + H2O <=> 2 D-Glucose (R00028, EC 3.2.1.20). Catalysed by alpha-glucosidase: IX92_22795.
  Maltose <=> D-Glucose. Amylose + n D-Glucose <=> n Maltose (R05196, EC 2.4.1.25). Catalysed by 4-alpha-glucanotransferase: IX92_16680.
  S-Adenosyl-L-homocysteine <=> S-Inosyl-L-homocysteine. S-Adenosyl-L-homocysteine + H2O <=> S-Inosyl-L-homocysteine + Ammonia (R00193, EC 3.5.4.28). Catalysed by 5-methylthioadenosine/S-adenosylhomocysteine deaminase: IX92_14695, IX92_16610.
  Tetrahydrobiopterin <=> 4a-Hydroxytetrahydrobiopterin. L-Phenylalanine + Tetrahydrobiopterin + Oxygen <=> L-Tyrosine + 4a-Hydroxytetrahydrobiopterin (R07211, EC 1.14.16.1). Catalysed by phenylalanine-4-hydroxylase: phhA.
  4a-Hydroxytetrahydrobiopterin <=> Dihydrobiopterin. 4a-Hydroxytetrahydrobiopterin <=> Dihydrobiopterin + H2O (R04734, EC 4.2.1.96). Catalysed by 4a-hydroxytetrahydrobiopterin dehydratase: IX92_21750.
  Tetrahydrobiopterin <=> 7,8-Dihydrobiopterin. Tetrahydrobiopterin + NADP+ <=> 7,8-Dihydrobiopterin + NADPH + H+ (R11765, EC 1.5.1.3). Catalysed by dihydrofolate reductase: IX92_13125.
  Naringenin <=> Naringenin 7-O-beta-D-glucoside. Naringenin 7-O-beta-D-glucoside + H2O <=> Naringenin + beta-D-Glucose (R13081, EC 3.2.1.21). Catalysed by beta-glucosidase: IX92_27995.
  (S)-4-Hydroxymandelonitrile <=> Dhurrin. Dhurrin + H2O <=> (S)-4-Hydroxymandelonitrile + beta-D-Glucose (R10035, EC 3.2.1.21). Catalysed by beta-glucosidase: IX92_27995.
  Reduced FMN <=> FMN. Reduced FMN + NADP+ <=> FMN + NADPH + H+ (R05706, EC 1.5.1.38). Catalysed by FMN reductase (NADPH): IX92_17190.
  Reduced FMN <=> Dimethylbenzimidazole. Reduced FMN + Oxygen <=> Dimethylbenzimidazole + D-Erythrose 4-phosphate + H2O (R09083, EC 1.13.11.79). Catalysed by 5,6-dimethylbenzimidazole synthase: IX92_08570.
  Reduced FMN <=> Prenylated FMNH2. Dimethylallyl phosphate + Reduced FMN <=> Prenylated FMNH2 + Orthophosphate (R11225, EC 2.5.1.129). Catalysed by flavin prenyltransferase: IX92_13600.
  S-(Hydroxymethyl)glutathione <=> S-Formylglutathione. S-(Hydroxymethyl)glutathione + NAD+ <=> S-Formylglutathione + NADH + H+ (R06983, EC 1.1.1.284). Catalysed by S-(hydroxymethyl)glutathione dehydrogenase / alcohol dehydrogenase: IX92_18665.
  S-Formylglutathione <=> Formate. S-Formylglutathione + H2O <=> Formate + Glutathione (R00527, EC 3.1.2.12). Catalysed by S-formylglutathione hydrolase: IX92_18660.
  Trimethylamine <=> Trimethylamine N-oxide. Trimethylamine + 2 Ferricytochrome c + H2O <=> Trimethylamine N-oxide + 2 Ferrocytochrome c + 2 H+ (R02560, EC 1.7.2.3). Catalysed by trimethylamine-N-oxide reductase (cytochrome c): IX92_09925.
  Molybdoenzyme molybdenum cofactor <=> Guanylyl molybdenum cofactor. Molybdoenzyme molybdenum cofactor + GTP <=> Guanylyl molybdenum cofactor + Diphosphate (R11581, EC 2.7.7.77). Catalysed by molybdenum cofactor guanylyltransferase: IX92_07690.
  5-Oxoproline <=> L-Glutamate. ATP + 5-Oxoproline + 2 H2O <=> ADP + Orthophosphate + L-Glutamate (R00251, EC 3.5.2.9). Catalysed by 5-oxoprolinase (ATP-hydrolysing) subunit A: IX92_19985; 5-oxoprolinase (ATP-hydrolysing) subunit C: IX92_19975.
  Propanoate <=> Propanoyl-CoA. ATP + Propanoate + CoA <=> AMP + Diphosphate + Propanoyl-CoA (R00925, EC 6.2.1.1, 6.2.1.17). Catalysed by acetyl-CoA synthetase: IX92_14930; propionyl-CoA synthetase: prpE (IX92_06680).
  Propanoate <=> Propanoyl phosphate. ATP + Propanoate <=> ADP + Propanoyl phosphate (R01353, EC 2.7.2.1). Catalysed by acetate kinase: IX92_04785, IX92_21395.
  D-Tagatose 6-phosphate <=> D-Tagatose 1,6-bisphosphate. D-Tagatose 6-phosphate + ATP <=> D-Tagatose 1,6-bisphosphate + ADP (R03236, EC 2.7.1.11). Catalysed by 6-phosphofructokinase 1: IX92_14085.
  D-Tagatose 6-phosphate <=> D-Tagatose 1,6-bisphosphate. CTP + D-Tagatose 6-phosphate <=> CDP + D-Tagatose 1,6-bisphosphate (R03237, EC 2.7.1.11). Catalysed by 6-phosphofructokinase 1: IX92_14085.
  D-Tagatose 6-phosphate <=> D-Tagatose 1,6-bisphosphate. UTP + D-Tagatose 6-phosphate <=> UDP + D-Tagatose 1,6-bisphosphate (R03238, EC 2.7.1.11). Catalysed by 6-phosphofructokinase 1: IX92_14085.
  D-Tagatose 6-phosphate <=> D-Tagatose 1,6-bisphosphate. ITP + D-Tagatose 6-phosphate <=> IDP + D-Tagatose 1,6-bisphosphate (R03239, EC 2.7.1.11). Catalysed by 6-phosphofructokinase 1: IX92_14085.
  myo-Inositol 4-phosphate <=> myo-Inositol. myo-Inositol 4-phosphate + H2O <=> myo-Inositol + Orthophosphate (R01186, EC 3.1.3.25). Catalysed by myo-inositol-1(or 4)-monophosphatase: IX92_02245.
  N-Carbamoylputrescine <=> Putrescine. N-Carbamoylputrescine + H2O <=> Putrescine + CO2 + Ammonia (R01152, EC 3.5.1.53). Catalysed by N-carbamoylputrescine amidase: IX92_17560.
  Putrescine <=> N-Acetylputrescine. Acetyl-CoA + Putrescine <=> CoA + N-Acetylputrescine (R01154, EC 2.3.1.57). Catalysed by diamine N-acetyltransferase: IX92_05855.
  Putrescine <=> Carboxyspermidine. Putrescine + L-Aspartate 4-semialdehyde + NADPH + H+ <=> Carboxyspermidine + H2O + NADP+ (R09079, EC 1.5.1.43). Catalysed by carboxynorspermidine synthase: IX92_08260.
  Carboxyspermidine <=> Spermidine. Carboxyspermidine <=> Spermidine + CO2 (R09081, EC 4.1.1.96). Catalysed by carboxynorspermidine decarboxylase: IX92_08255.
  3,4-Dihydroxymandelaldehyde <=> 3,4-Dihydroxyphenylethyleneglycol. 3,4-Dihydroxyphenylethyleneglycol + NAD+ <=> 3,4-Dihydroxymandelaldehyde + NADH + H+ (R04880, EC 1.1.1.1). Catalysed by S-(hydroxymethyl)glutathione dehydrogenase / alcohol dehydrogenase: IX92_18665; acetaldehyde dehydrogenase / alcohol dehydrogenase: IX92_10295; alcohol dehydrogenase: IX92_21660.
  Creatinine <=> N-Methylhydantoin. Creatinine + H2O <=> N-Methylhydantoin + Ammonia (R02922, EC 3.5.4.21). Catalysed by cytosine/creatinine deaminase: IX92_22095.
  L-Glutamate 5-semialdehyde <=> L-Glutamate. L-Glutamate 5-semialdehyde + NAD+ + H2O <=> L-Glutamate + NADH + H+ (R00245, EC 1.2.1.88). Catalysed by RHH-type transcriptional regulator, proline utilization regulon repressor / proline dehydrogenase / delta 1-pyrroline-5-carboxylate dehydrogenase: IX92_23785.
  3'-Phosphoadenylyl sulfate <=> Adenylyl sulfate. 3'-Phosphoadenylyl sulfate + H2O <=> Adenylyl sulfate + Orthophosphate (R00508, EC 3.1.3.7). Catalysed by 3'(2'), 5'-bisphosphate nucleotidase: IX92_15515.
  Lactose <=> alpha-D-Glucose + D-Galactose. Lactose + H2O <=> alpha-D-Glucose + D-Galactose (R01678, EC 3.2.1.23). Catalysed by beta-galactosidase: lacZ (IX92_19655); evolved beta-galactosidase subunit alpha: ebgA (IX92_02455); evolved beta-galactosidase subunit beta: ebgC (IX92_02450).
  Raffinose <=> Sucrose. Raffinose + H2O <=> D-Galactose + Sucrose (R01103, EC 3.2.1.22). Catalysed by alpha-galactosidase: IX92_02410; alpha-galactosidase: IX92_09895, IX92_28345.
  Raffinose <=> Melibiose. Raffinose + H2O <=> Melibiose + D-Fructose (R02410, EC 3.2.1.26). Catalysed by beta-fructofuranosidase: IX92_08415, IX92_09105.
  Melibiose <=> D-Glucose. Melibiose + H2O <=> D-Galactose + D-Glucose (R01101, EC 3.2.1.22). Catalysed by alpha-galactosidase: IX92_02410; alpha-galactosidase: IX92_09895, IX92_28345.
  Stachyose <=> D-Gal alpha 1->6D-Gal alpha 1->6D-Glucose. Stachyose + H2O <=> D-Gal alpha 1->6D-Gal alpha 1->6D-Glucose + D-Fructose (R03635, EC 3.2.1.26). Catalysed by beta-fructofuranosidase: IX92_08415, IX92_09105.
  D-Gal alpha 1->6D-Gal alpha 1->6D-Glucose <=> D-Galactose. D-Gal alpha 1->6D-Gal alpha 1->6D-Glucose + H2O <=> D-Galactose + Melibiose (R05549, EC 3.2.1.22). Catalysed by alpha-galactosidase: IX92_02410; alpha-galactosidase: IX92_09895, IX92_28345.
  Raffinose <=> Stachyose. Stachyose + H2O <=> Raffinose + D-Galactose (R03634, EC 3.2.1.22). Catalysed by alpha-galactosidase: IX92_02410; alpha-galactosidase: IX92_09895, IX92_28345.
  sn-Glycerol 3-phosphate <=> Glycerone phosphate. sn-Glycerol 3-phosphate + NAD+ <=> Glycerone phosphate + NADH + H+ (R00842, EC 1.1.1.94). Catalysed by glycerol-3-phosphate dehydrogenase (NAD(P)+): IX92_15030.
  sn-Glycerol 3-phosphate <=> Glycerone phosphate. sn-Glycerol 3-phosphate + NADP+ <=> Glycerone phosphate + NADPH + H+ (R00844, EC 1.1.1.94). Catalysed by glycerol-3-phosphate dehydrogenase (NAD(P)+): IX92_15030.
  sn-Glycerol 3-phosphate <=> Glycerol. ATP + Glycerol <=> ADP + sn-Glycerol 3-phosphate (R00847, EC 2.7.1.30). Catalysed by glycerol kinase: glpK (IX92_19845).
  sn-Glycerol 3-phosphate <=> Glycerone phosphate. sn-Glycerol 3-phosphate + FAD <=> Glycerone phosphate + FADH2 (R00848, EC 1.1.5.3). Catalysed by glycerol-3-phosphate dehydrogenase: IX92_19835, glpD (IX92_19895); glycerol-3-phosphate dehydrogenase subunit B: IX92_19830; glycerol-3-phosphate dehydrogenase subunit C: glpC (IX92_19825).
  sn-Glycerol 3-phosphate <=> 1-Acyl-sn-glycerol 3-phosphate. Acyl phosphate + sn-Glycerol 3-phosphate <=> 1-Acyl-sn-glycerol 3-phosphate + Orthophosphate (R12241, EC 2.3.1.275). Catalysed by acyl phosphate:glycerol-3-phosphate acyltransferase: IX92_13050.
  1,2-Diacyl-sn-glycerol <=> Phosphatidate. ATP + 1,2-Diacyl-sn-glycerol <=> ADP + Phosphatidate (R02240, EC 2.7.1.107). Catalysed by diacylglycerol kinase (ATP): IX92_00905.
  N-Acetyl-D-glucosamine 6-phosphate <=> D-Glucosamine 6-phosphate. N-Acetyl-D-glucosamine 6-phosphate + H2O <=> D-Glucosamine 6-phosphate + Acetate (R02059, EC 3.5.1.25). Catalysed by N-acetylglucosamine-6-phosphate deacetylase: nagA (IX92_03135).
  N-Acetyl-D-glucosamine 6-phosphate <=> N-Acetylmuramic acid 6-phosphate. (R)-Lactate + N-Acetyl-D-glucosamine 6-phosphate <=> N-Acetylmuramic acid 6-phosphate + H2O (R08555, EC 4.2.1.126). Catalysed by N-acetylmuramic acid 6-phosphate etherase: murQ (IX92_02085).
  cis-4-Hydroxy-D-proline <=> 1-Pyrroline-4-hydroxy-2-carboxylate. cis-4-Hydroxy-D-proline + Oxygen <=> 1-Pyrroline-4-hydroxy-2-carboxylate + Hydrogen peroxide (R04221, EC 1.4.3.3). Catalysed by D-amino-acid oxidase: IX92_28445.
  Lactosylceramide <=> Globotriaosylceramide. H2O + Globotriaosylceramide <=> D-Galactose + Lactosylceramide (R05961, EC 3.2.1.22). Catalysed by alpha-galactosidase: IX92_02410; alpha-galactosidase: IX92_09895, IX92_28345.
